One subsystem of AGORA2 Escherichia coli KTE193, a genome-scale metabolic model of Escherichia coli KTE193, version 2.01: 23 reactions and 21 genes.

1. Carbamoyl-Phosphate Synthase (Glutamine-Hydrolysing), EC 6.3.5.5
   2 ATP + L-glutamine + H2O + Bicarbonate => 2 ADP + Carbamoyl phosphate + L-glutamate + 2 H+ + phosphate  (cytosol)
   Genes: 1181739.3.3912_4.peg or 1181739.3.3913_1.peg

2. aspartate carbamoyltransferase, EC 2.1.3.2
   L-aspartate + Carbamoyl phosphate => N-Carbamoyl-L-aspartate + H+ + phosphate  (cytosol)
   Genes: 1181739.3.3655_5.peg

3. Dihydroorotase, EC 3.5.2.3
   (S)-dihydroorotate + H2O <=> N-Carbamoyl-L-aspartate + H+  (cytosol)
   Genes: 1181739.3.245_6.peg

4. CTP Synthase (Glutamine), EC 6.3.4.2
   ATP + L-glutamine + H2O + UTP => ADP + CTP + L-glutamate + 2 H+ + phosphate  (cytosol)
   Genes: 1181739.3.1927_19.peg

5. dihydoorotic acid dehydrogenase (quinone8), EC 1.3.5.2
   (S)-dihydroorotate + Ubiquinone-8 => Orotate + Ubiquinol-8  (cytosol)
   Genes: 1181739.3.4880_7.peg

6. Orotidine-5-phosphate pyrophosphate phosphoribosyltransferase, EC 2.4.2.10
   Orotate + 5-Phospho-alpha-D-ribose 1-diphosphate => Orotidine 5-phosphate + Diphosphate  (cytosol)
   Genes: 1181739.3.2959_13.peg

7. Orotidine-5-Phosphate Decarboxylase, EC 4.1.1.23
   H+ + Orotidine 5-phosphate => CO2 + UMP  (cytosol)
   Genes: 1181739.3.4983_14.peg

8. dihydroorotic acid (menaquinone-8), EC 1.3.5.2
   (S)-dihydroorotate + Menaquinone 8 => Menaquinol 8 + Orotate  (cytosol)
   Genes: 1181739.3.4880_7.peg

9. Uridine Kinase (ATP:Uridine), EC 2.7.1.213, 2.7.1.48
   ATP + Uridine => ADP + H+ + UMP  (cytosol)
   Genes: A13W_RS19550 or WP_001295424.1 or (WP_000808387.1 or A13W_RS15810)

10. cytidine kinase (dCTP:Cytidine), EC 2.7.1.48
   Cytidine + dCTP => CMP + dCDP + H+  (cytosol)
   Genes: A13W_RS19550 or (WP_000808387.1 or A13W_RS15810)

11. cytidine kinase (dUTP:Cytidine), EC 2.7.1.48
   Cytidine + dUTP => CMP + dUDP + H+  (cytosol)
   Genes: A13W_RS19550 or (WP_000808387.1 or A13W_RS15810)

12. cytidine kinase (dATP:Cytidine), EC 2.7.1.48
   Cytidine + dATP => CMP + dADP + H+  (cytosol)
   Genes: A13W_RS19550 or (WP_000808387.1 or A13W_RS15810)

13. cytidine kinase (dGTP:Cytidine), EC 2.7.1.48
   Cytidine + dGTP => CMP + dGDP + H+  (cytosol)
   Genes: A13W_RS19550 or (A13W_RS15810 or WP_000808387.1)

14. cytidine kinase (dTTP:Cytidine), EC 2.7.1.48
   Cytidine + dTTP => CMP + dTDP + H+  (cytosol)
   Genes: A13W_RS19550 or (A13W_RS15810 or WP_000808387.1)

15. uridine kinase (GTP:Uridine), EC 2.7.1.48
   GTP + Uridine => GDP + H+ + UMP  (cytosol)
   Genes: A13W_RS19550 or WP_001295424.1 or (A13W_RS15810 or WP_000808387.1)

16. uridine kinase (ITP:Uridine), EC 2.7.1.48
   ITP(3-) + Uridine => H+ + IDP(3-) + UMP  (cytosol)
   Genes: A13W_RS19550 or WP_001295424.1 or (WP_000808387.1 or A13W_RS15810)

17. uridine kinase (UTP:Uridine), EC 2.7.1.48
   Uridine + UTP => H+ + UDP + UMP  (cytosol)
   Genes: A13W_RS19550 or (A13W_RS15810 or WP_000808387.1)

18. uridine kinase (dCTP:Uridine), EC 2.7.1.48
   dCTP + Uridine => dCDP + H+ + UMP  (cytosol)
   Genes: A13W_RS19550 or (WP_000808387.1 or A13W_RS15810)

19. uridine kinase (dUTP:Uridine), EC 2.7.1.48
   dUTP + Uridine => dUDP + H+ + UMP  (cytosol)
   Genes: A13W_RS19550 or (WP_000808387.1 or A13W_RS15810)

20. uridine kinase (dATP:Uridine), EC 2.7.1.48
   dATP + Uridine => dADP + H+ + UMP  (cytosol)
   Genes: A13W_RS19550 or (A13W_RS15810 or WP_000808387.1)

21. uridine kinase (dGTP:Uridine), EC 2.7.1.48
   dGTP + Uridine => dGDP + H+ + UMP  (cytosol)
   Genes: A13W_RS19550 or (A13W_RS15810 or WP_000808387.1)

22. uridine kinase (dTTP:Uridine), EC 2.7.1.48
   dTTP + Uridine => dTDP + H+ + UMP  (cytosol)
   Genes: A13W_RS19550 or (A13W_RS15810 or WP_000808387.1)

23. yUMP synthetase, EC 4.2.1.70
   alpha-D-Ribose 5-phosphate + uracil <=> H2O + Pseudouridine 5-phosphate  (cytosol)
   Genes: (A13W_RS18120 and A13W_RS13550) or (A13W_RS01835 and A13W_RS22425 and A13W_RS16830 and A13W_RS06670 and (A13W_RS23415 or WP_000846343.1) and A13W_RS18720)

Genes: 1181739.3.3655_5.peg, 1181739.3.3912_4.peg, 1181739.3.3913_1.peg, 1181739.3.1927_19.peg, 1181739.3.4880_7.peg, 1181739.3.245_6.peg, 1181739.3.4983_14.peg, 1181739.3.2959_13.peg, A13W_RS19550, WP_001295424.1, WP_000808387.1, A13W_RS15810, A13W_RS18120, A13W_RS13550, A13W_RS01835, A13W_RS22425, A13W_RS16830, A13W_RS06670, A13W_RS23415, WP_000846343.1, A13W_RS18720

Subsystem: Pyrimidine synthesis